One subsystem of GCA_000018045.1 (dienerlab/2026_strain_course), a genome-scale metabolic model of an organism or community that the file does not name: 27 reactions and 15 genes.

reaction | equation | compartment | EC | gene rule | PMID
Glycerol:NAD+ oxidoreductase | NAD + Glycerol <-> H+ + NADH + D-Glyceraldehyde | cytosol | 1.1.1.1 | CP000822_1_1101 or CP000822_1_1211 or CP000822_1_2279 or CP000822_1_2480 or CP000822_1_2578 or CP000822_1_284 or CP000822_1_336 or CP000822_1_3465 or CP000822_1_3654 or CP000822_1_3664 or CP000822_1_4187 | -
Glycerol:NADP+ oxidoreductase | NADP + Glycerol <-> H+ + NADPH + D-Glyceraldehyde | cytosol | 1.1.1.21 | CP000822_1_1101 or CP000822_1_2279 or CP000822_1_2480 or CP000822_1_2578 or CP000822_1_2945 or CP000822_1_336 or CP000822_1_3465 or CP000822_1_3637 or CP000822_1_3654 or CP000822_1_3663 or CP000822_1_3664 or CP000822_1_4187 or CP000822_1_654 | -
Xylitol:NADP+ oxidoreductase | NADP + Xylitol <-> H+ + NADPH + Xylose | cytosol | 1.1.1.21 | CP000822_1_2279 or CP000822_1_2480 or CP000822_1_336 or CP000822_1_3654 or CP000822_1_3663 or CP000822_1_3664 | -
L-Arabitol:NAD+ 1-oxidoreductase | NAD + L-Lyxitol <-> H+ + NADH + L-Arabinose | cytosol | 1.1.1.21 | CP000822_1_2279 or CP000822_1_2480 or CP000822_1_336 or CP000822_1_3654 or CP000822_1_3663 or CP000822_1_3664 | -
L-Arabitol:NADP+ 1-oxidoreductase | NADP + L-Lyxitol <-> H+ + NADPH + L-Arabinose | cytosol | 1.1.1.21 | CP000822_1_2279 or CP000822_1_2480 or CP000822_1_336 or CP000822_1_3654 or CP000822_1_3663 or CP000822_1_3664 | -
D-Glucitol:NADP+ 1-oxidoreductase | NADP + Sorbitol <-> H+ + D-Glucose + NADPH | cytosol | 1.1.1.21 | CP000822_1_2279 or CP000822_1_2480 or CP000822_1_336 or CP000822_1_3654 or CP000822_1_3663 or CP000822_1_3664 | -
Propane-1,2-diol:NAD+ 1-oxidoreductase | NADP + 1,2-Propanediol <-> H+ + NADPH + Lactaldehyde | cytosol | 1.1.1.21 | CP000822_1_2279 or CP000822_1_2480 or CP000822_1_2945 or CP000822_1_336 or CP000822_1_3637 or CP000822_1_3654 or CP000822_1_3663 or CP000822_1_3664 | -
Lactaldehyde:NAD+ 1-oxidoreductase | NAD + Lactaldehyde <-> H+ + NADH + 2-Oxopropanal | cytosol | 1.1.1.21 | CP000822_1_2279 or CP000822_1_2480 or CP000822_1_336 or CP000822_1_3654 or CP000822_1_3663 or CP000822_1_3664 | -
(R)-Lactaldehyde:NAD+ oxidoreductase | NAD + D-Lactaldehyde <-> H+ + NADH + 2-Oxopropanal | cytosol | 1.1.1.21 | CP000822_1_2279 or CP000822_1_2480 or CP000822_1_336 or CP000822_1_3654 or CP000822_1_3663 or CP000822_1_3664 | -
aldose reductase (methylglyoxal) | H+ + NADPH + 2-Oxopropanal <-> NADP + Acetol | cytosol | 1.1.1.21 | CP000822_1_2279 or CP000822_1_2480 or CP000822_1_336 or CP000822_1_3654 or CP000822_1_3663 or CP000822_1_3664 | -
Lactaldehyde:NAD+ 1-oxidoreductase | NAD + L-Lactaldehyde <-> H+ + NADH + 2-Oxopropanal | cytosol | 1.1.1.21 | CP000822_1_2279 or CP000822_1_2480 or CP000822_1_336 or CP000822_1_3654 or CP000822_1_3663 or CP000822_1_3664 | -
Alditol:NAD+ 1-oxidoreductase | NAD + Alditol <-> H+ + NADH + Aldose | cytosol | 1.1.1.21 | CP000822_1_2279 or CP000822_1_2480 or CP000822_1_336 or CP000822_1_3654 or CP000822_1_3663 or CP000822_1_3664 | -
Alditol:NADP+ 1-oxidoreductase | NADP + Alditol <-> H+ + NADPH + Aldose | cytosol | 1.1.1.21 | CP000822_1_2279 or CP000822_1_2480 or CP000822_1_336 or CP000822_1_3654 or CP000822_1_3663 or CP000822_1_3664 | -
galactitol:NAD+ 1-oxidoreductase | H+ + NADH + Galactose <-> NAD + Dulcose | cytosol | 1.1.1.21 | CP000822_1_2279 or CP000822_1_2480 or CP000822_1_336 or CP000822_1_3654 or CP000822_1_3663 or CP000822_1_3664 | -
galactitol:NADP+ 1-oxidoreductase | H+ + NADPH + Galactose <-> NADP + Dulcose | cytosol | 1.1.1.21 | CP000822_1_2279 or CP000822_1_2480 or CP000822_1_336 or CP000822_1_3654 or CP000822_1_3663 or CP000822_1_3664 | -
galactitol:NAD+ 1-oxidoreductase | H+ + NADH + beta D-Galactose <-> NAD + Dulcose | cytosol | 1.1.1.21 | CP000822_1_2279 or CP000822_1_2480 or CP000822_1_336 or CP000822_1_3654 or CP000822_1_3663 or CP000822_1_3664 | -
galactitol:NAD+ 1-oxidoreductase | H+ + NADH + alpha-D-Galactose <-> NAD + Dulcose | cytosol | 1.1.1.21 | CP000822_1_2279 or CP000822_1_2480 or CP000822_1_336 or CP000822_1_3654 or CP000822_1_3663 or CP000822_1_3664 | -
galactitol:NADP+ 1-oxidoreductase | H+ + NADPH + beta D-Galactose <-> NADP + Dulcose | cytosol | 1.1.1.21 | CP000822_1_2279 or CP000822_1_2480 or CP000822_1_336 or CP000822_1_3654 or CP000822_1_3663 or CP000822_1_3664 | -
galactitol:NADP+ 1-oxidoreductase | H+ + NADPH + alpha-D-Galactose <-> NADP + Dulcose | cytosol | 1.1.1.21 | CP000822_1_2279 or CP000822_1_2480 or CP000822_1_336 or CP000822_1_3654 or CP000822_1_3663 or CP000822_1_3664 | -
xylitol:NADP+ oxidoreductase | NADP + Xylitol <-> H+ + NADPH + alpha-D-Xylose | cytosol | 1.1.1.21 | CP000822_1_2279 or CP000822_1_2480 or CP000822_1_336 or CP000822_1_3654 or CP000822_1_3663 or CP000822_1_3664 | -
xylitol:NADP+ oxidoreductase | NADP + Xylitol <-> H+ + NADPH + beta-D-Xylose | cytosol | 1.1.1.21 | CP000822_1_2279 or CP000822_1_2480 or CP000822_1_336 or CP000822_1_3654 or CP000822_1_3663 or CP000822_1_3664 | -
L-Arabitol:NAD+ 1-oxidoreductase | NAD + L-Lyxitol <-> H+ + NADH + beta-L-Arabinose | cytosol | 1.1.1.21 | CP000822_1_2279 or CP000822_1_2480 or CP000822_1_336 or CP000822_1_3654 or CP000822_1_3663 or CP000822_1_3664 | -
L-Arabitol:NADP+ 1-oxidoreductase | NADP + L-Lyxitol <-> H+ + NADPH + beta-L-Arabinose | cytosol | 1.1.1.21 | CP000822_1_2279 or CP000822_1_2480 or CP000822_1_336 or CP000822_1_3654 or CP000822_1_3663 or CP000822_1_3664 | -
L-Arabitol:NAD+ 1-oxidoreductase | NAD + L-Lyxitol <-> H+ + NADH + alpha-L-Arabinose | cytosol | 1.1.1.21 | CP000822_1_2279 or CP000822_1_2480 or CP000822_1_336 or CP000822_1_3654 or CP000822_1_3663 or CP000822_1_3664 | -
L-Arabitol:NADP+ 1-oxidoreductase | NADP + L-Lyxitol <-> H+ + NADPH + alpha-L-Arabinose | cytosol | 1.1.1.21 | CP000822_1_2279 or CP000822_1_2480 or CP000822_1_336 or CP000822_1_3654 or CP000822_1_3663 or CP000822_1_3664 | -
Propane-1,2-diol:NAD+ 1-oxidoreductase | NADP + (2S)-propane-1,2-diol <-> H+ + NADPH + L-Lactaldehyde | cytosol | 1.1.1.21 | CP000822_1_2279 or CP000822_1_2480 or CP000822_1_2945 or CP000822_1_336 or CP000822_1_3637 or CP000822_1_3654 or CP000822_1_3663 or CP000822_1_3664 | -
Propane-1,2-diol:NAD+ 1-oxidoreductase | NADP + (R)-1,2-Propanediol <-> H+ + NADPH + D-Lactaldehyde | cytosol | 1.1.1.21 | CP000822_1_2279 or CP000822_1_2480 or CP000822_1_336 or CP000822_1_3654 or CP000822_1_3663 or CP000822_1_3664 | -

Subsystem: methylglyoxal degradation III